AGORA 1.03 Anaerostipes caccae DSM 14662: Glycerophospholipid metabolism
Organism: Anaerostipes caccae DSM 14662
153 reactions and 29 genes.

1. 14-methyl-hexa-decanoyl-ACP[acyl-carrier-protein] transferase
   14-methyl-hexa-decanoyl-ACP + CoA ⇌ acyl carrier protein + fa12coa,Anteiso-C17:0 CoA Anteisoheptadecanoyl-CoA  (cytosol)
   Genes: 411490.6.peg.2928

2. 2-methylbutanoyl-CoA[acyl-carrier-protein] transferase
   2-methylbutanoyl-CoA(4-) + acyl carrier protein ⇌ 2-methylbutanoyl-ACP,2-methylbutyryl-ACP + CoA  (cytosol)
   Genes: 411490.6.peg.2928

3. 12-methyl-tetra-decanoyl-ACP[acyl-carrier-protein] transferase
   12-methyl-tetra-decanoyl-ACP + CoA ⇌ acyl carrier protein + fa4coa,Anteiso-C15:0 CoA Anteisopentadecanoyl-CoA  (cytosol)
   Genes: 411490.6.peg.2928

4. 2-methylpropionyl-CoA[acyl-carrier-protein] transferase
   acyl carrier protein + isobutyryl-CoA(4-) ⇌ 2-methylpropionyl-ACP,isobutyryl-ACP + CoA  (cytosol)
   Genes: 411490.6.peg.2928

5. 14-methyl-pentadecanoyl-ACP[acyl-carrier-protein] transferase
   14-methyl-pentadecanoyl-ACP + CoA ⇌ acyl carrier protein + fa6coa,Iso-C16:0 CoA Isohexadecanoyl-CoA  (cytosol)
   Genes: 411490.6.peg.2928

6. 15-methyl-hexa-decanoyl-ACP[acyl-carrier-protein] transferase
   15-methyl-hexa-decanoyl-ACP + CoA ⇌ acyl carrier protein + fa11coa, Iso-C17:0 CoA Isoheptadecanoyl-CoA  (cytosol)
   Genes: 411490.6.peg.2928

7. 13-methyl-tetra-decanoyl-ACP[acyl-carrier-protein] transferase
   13-methyl-tetra-decanoyl-ACP + CoA ⇌ acyl carrier protein + fa3coa,Iso-C15:0 CoA Isopentadecanoyl-CoA  (cytosol)
   Genes: 411490.6.peg.2928

8. 12-methyl-tridecanoyl-ACP[acyl-carrier-protein] transferase
   12-methyl-tridecanoyl-ACP + CoA ⇌ acyl carrier protein + fa1coa,Iso-C14:0 CoA Isotetradecanoyl-CoA  (cytosol)
   Genes: 411490.6.peg.2928

9. 3-methylbutanoyl-CoA[acyl-carrier-protein] transferase
   acyl carrier protein + Isovaleryl-CoA ⇌ 3-methylbutanoyl-ACP,isovaleryl-ACP + CoA  (cytosol)
   Genes: 411490.6.peg.2928

10. hexadecanoyl-ACP[acyl-carrier-protein] transferase
   CoA + Palmitoyl-ACP (n-C16:0ACP) ⇌ acyl carrier protein + Palmitoyl-CoA (n-C16:0CoA)  (cytosol)
   Genes: 411490.6.peg.2928

11. stearyl-ACP[acyl-carrier-protein] transferase
   CoA + Octadecanoyl-ACP (n-C18:0ACP) ⇌ acyl carrier protein + Stearoyl-CoA (n-C18:0CoA)  (cytosol)
   Genes: 411490.6.peg.2928

12. tetradecanoyl-ACP[acyl-carrier-protein] transferase
   CoA + Myristoyl-ACP (n-C14:0ACP) ⇌ acyl carrier protein + Tetradecanoyl-CoA (n-C14:0CoA)  (cytosol)
   Genes: 411490.6.peg.2928

13. myristoyl-1-acylglycerol-3-phosphate O-acyltransferase
   1-tetradecanoyl-sn-glycerol 3-phosphate + Tetradecanoyl-CoA (n-C14:0CoA) → CoA + 1,2-ditetradecanoyl-sn-glycerol 3-phosphate  (cytosol)
   Genes: 411490.6.peg.2896 or 411490.6.peg.3108

14. CDP-diacylglycerol synthetase (n-C14:0), EC 2.7.7.41
   CTP + H+ + 1,2-ditetradecanoyl-sn-glycerol 3-phosphate → CDP-1,2-ditetradecanoylglycerol + Diphosphate  (cytosol)
   Genes: 411490.6.peg.1494

15. Phosphatidylglycerol synthase (n-C14:0)
   CDP-1,2-ditetradecanoylglycerol + Glycerol 3-phosphate → CMP + H+ + Phosphatidylglycerophosphate (ditetradecanoyl, n-C14:0)  (cytosol)
   Genes: 411490.6.peg.1448 or 411490.6.peg.3359

16. Phosphatidylserine syntase (n-C14:0)
   CDP-1,2-ditetradecanoylglycerol + L-serine → CMP + H+ + phosphatidylserine (ditetradecanoyl, n-C14:0)  (cytosol)
   Genes: 411490.6.peg.2533

17. Phosphatidylserine decarboxylase (n-C14:0)
   H+ + phosphatidylserine (ditetradecanoyl, n-C14:0) → CO2 + phosphatidylethanolamine (ditetradecanoyl, n-C14:0)  (cytosol)
   Genes: 411490.6.peg.2532

18. stearoyl-1-acylglycerol-3-phosphate O-acyltransferase
   1-octadecanoyl-sn-glycerol 3-phosphate + Stearoyl-CoA (n-C18:0CoA) → CoA + 1,2-dioctadecanoyl-sn-glycerol 3-phosphate  (cytosol)
   Genes: 411490.6.peg.2896 or 411490.6.peg.3108

19. CDP-diacylglycerol synthetase (n-C18:0), EC 2.7.7.41
   CTP + H+ + 1,2-dioctadecanoyl-sn-glycerol 3-phosphate → CDP-1,2-dioctadecanoylglycerol + Diphosphate  (cytosol)
   Genes: 411490.6.peg.1494

20. Phosphatidylglycerol synthase (n-C18:0), EC 2.7.8.5
   CDP-1,2-dioctadecanoylglycerol + Glycerol 3-phosphate → CMP + H+ + Phosphatidylglycerophosphate (dioctadecanoyl, n-C18:0)  (cytosol)
   Genes: 411490.6.peg.1448 or 411490.6.peg.3359

21. Phosphatidylserine syntase (n-C18:0), EC 2.7.8.8
   CDP-1,2-dioctadecanoylglycerol + L-serine → CMP + H+ + phosphatidylserine (dioctadecanoyl, n-C18:0)  (cytosol)
   Genes: 411490.6.peg.2533

22. Phosphatidylserine decarboxylase (n-C18:0), EC 4.1.1.65
   H+ + phosphatidylserine (dioctadecanoyl, n-C18:0) → CO2 + phosphatidylethanolamine (dioctadecanoyl, n-C18:0)  (cytosol)
   Genes: 411490.6.peg.2532

23. palmitoyl-1-acylglycerol-3-phosphate O-acyltransferase
   1-hexadecanoyl-sn-glycerol 3-phosphate + Palmitoyl-CoA (n-C16:0CoA) → CoA + 1,2-dihexadecanoyl-sn-glycerol 3-phosphate  (cytosol)
   Genes: 411490.6.peg.2896 or 411490.6.peg.3108

24. CDP-diacylglycerol synthetase (n-C16:0), EC 2.7.7.41
   CTP + H+ + 1,2-dihexadecanoyl-sn-glycerol 3-phosphate → CDP-1,2-dihexadecanoylglycerol + Diphosphate  (cytosol)
   Genes: 411490.6.peg.1494

25. Phosphatidylglycerol synthase (n-C16:0), EC 2.7.8.5
   CDP-1,2-dihexadecanoylglycerol + Glycerol 3-phosphate → CMP + H+ + Phosphatidylglycerophosphate (dihexadecanoyl, n-C16:0)  (cytosol)
   Genes: 411490.6.peg.1448 or 411490.6.peg.3359

26. Phosphatidylserine syntase (n-C16:0), EC 2.7.8.8
   CDP-1,2-dihexadecanoylglycerol + L-serine → CMP + H+ + phosphatidylserine (dihexadecanoyl, n-C16:0)  (cytosol)
   Genes: 411490.6.peg.2533

27. Phosphatidylserine decarboxylase (n-C16:0), EC 4.1.1.65
   H+ + phosphatidylserine (dihexadecanoyl, n-C16:0) → CO2 + phosphatidylethanolamine (dihexadecanoyl, n-C16:0)  (cytosol)
   Genes: 411490.6.peg.2532

28. isotetradecanoyl-1-acylglycerol-3-phosphate O-acyltransferase
   1-isotetradecanoyl-sn-glycerol 3-phosphate (12-methyl-tridecanoyl, iso-C14) + fa1coa,Iso-C14:0 CoA Isotetradecanoyl-CoA → CoA + H+ + 1,2-diisotetradecanoyl-sn-glycerol 3-phosphate (12-methyl-tridecanoyl, iso-C14)  (cytosol)
   Genes: 411490.6.peg.2896 or 411490.6.peg.3108

29. isotetradecanoyl-phosphatidate cytidylyltransferase
   CTP + H+ + 1,2-diisotetradecanoyl-sn-glycerol 3-phosphate (12-methyl-tridecanoyl, iso-C14) → CDP-1,2-diisotetradecanoylglycerol (12-methyl-tridecanoyl, iso-C14) + Diphosphate  (cytosol)
   Genes: 411490.6.peg.1494

30. isotetradecanoyl-CDPdiacylglycerolsn-glycerol-3-phosphate 3-phosphatidyltransferase
   CDP-1,2-diisotetradecanoylglycerol (12-methyl-tridecanoyl, iso-C14) + Glycerol 3-phosphate → CMP + H+ + Phosphatidylglycerophosphate (12-methyltridecanoyl, iso-C14)  (cytosol)
   Genes: 411490.6.peg.1448 or 411490.6.peg.3359

31. isotetradecanoyl-CDPdiacylglycerol-serine O-phosphatidyltransferase
   CDP-1,2-diisotetradecanoylglycerol (12-methyl-tridecanoyl, iso-C14) + L-serine → CMP + H+ + Phosphatidylserine (12-methyl-tridecanoyl, iso-C14)  (cytosol)
   Genes: 411490.6.peg.2533

32. isotetradecanoyl-phosphatidylserine decarboxylase
   H+ + Phosphatidylserine (12-methyl-tridecanoyl, iso-C14) → CO2 + Phosphatidylethanolamine (12-methyl-tridecanoyl, iso-C14)  (cytosol)
   Genes: 411490.6.peg.2532

33. isotetradecanoyl-glycerol-3-phosphate O-acyltransferase
   Glycerol 3-phosphate + H+ + fa1coa,Iso-C14:0 CoA Isotetradecanoyl-CoA → 1-isotetradecanoyl-sn-glycerol 3-phosphate (12-methyl-tridecanoyl, iso-C14) + CoA  (cytosol)
   Genes: 411490.6.peg.1886 and 411490.6.peg.424

34. isopentadecanoyl-1-acylglycerol-3-phosphate O-acyltransferase
   1-isopentadecanoyl-sn-glycerol 3-phosphate (13-methyl-tetradecanoyl, iso-C15) + fa3coa,Iso-C15:0 CoA Isopentadecanoyl-CoA → CoA + H+ + 1,2-diisopentadecanoyl-sn-glycerol 3-phosphate (13-methyl-tetradecanoyl, iso-C15)  (cytosol)
   Genes: 411490.6.peg.2896 or 411490.6.peg.3108

35. isopentadecanoyl-phosphatidate cytidylyltransferase
   CTP + H+ + 1,2-diisopentadecanoyl-sn-glycerol 3-phosphate (13-methyl-tetradecanoyl, iso-C15) → CDP-1,2-diisopentadecanoylglycerol (13-methyl-tetradecanoyl, iso-C15) + Diphosphate  (cytosol)
   Genes: 411490.6.peg.1494

36. isopentadecanoyl-CDPdiacylglycerolsn-glycerol-3-phosphate 3-phosphatidyltransferase
   CDP-1,2-diisopentadecanoylglycerol (13-methyl-tetradecanoyl, iso-C15) + Glycerol 3-phosphate → CMP + H+ + Phosphatidylglycerophosphate (13-methyltetradecanoyl, iso-C15)  (cytosol)
   Genes: 411490.6.peg.1448 or 411490.6.peg.3359

37. isopentadecanoyl-CDPdiacylglycerol-serine O-phosphatidyltransferase
   CDP-1,2-diisopentadecanoylglycerol (13-methyl-tetradecanoyl, iso-C15) + L-serine → CMP + H+ + Phosphatidylserine (13-methyl-tetradecanoyl, iso-C15)  (cytosol)
   Genes: 411490.6.peg.2533

38. isopentadecanoyl-phosphatidylserine decarboxylase
   H+ + Phosphatidylserine (13-methyl-tetradecanoyl, iso-C15) → CO2 + Phosphatidylethanolamine (13-methyl-tetradecanoyl, iso-C15)  (cytosol)
   Genes: 411490.6.peg.2532

39. isopentadecanoyl-glycerol-3-phosphate O-acyltransferase
   Glycerol 3-phosphate + H+ + fa3coa,Iso-C15:0 CoA Isopentadecanoyl-CoA → 1-isopentadecanoyl-sn-glycerol 3-phosphate (13-methyl-tetradecanoyl, iso-C15) + CoA  (cytosol)
   Genes: 411490.6.peg.1886 and 411490.6.peg.424

40. isoheptadecanoyl-1-acylglycerol-3-phosphate O-acyltransferase
   1-isoheptadecanoyl-sn-glycerol 3-phosphate (15-methyl-hexadecanoyl, iso-C17) + fa11coa, Iso-C17:0 CoA Isoheptadecanoyl-CoA → CoA + 1,2-diisoheptadecanoyl-sn-glycerol 3-phosphate (15-methyl-hexadecanoyl, iso-C17)  (cytosol)
   Genes: 411490.6.peg.2896 or 411490.6.peg.3108

41. isoheptadecanoyl-phosphatidate cytidylyltransferase
   CTP + H+ + 1,2-diisoheptadecanoyl-sn-glycerol 3-phosphate (15-methyl-hexadecanoyl, iso-C17) → CDP-1,2-diisoheptadecanoylglycerol (15-methyl-hexadecanoyl, iso-C17) + Diphosphate  (cytosol)
   Genes: 411490.6.peg.1494

42. isoheptadecanoyl-CDPdiacylglycerolsn-glycerol-3-phosphate 3-phosphatidyltransferase
   CDP-1,2-diisoheptadecanoylglycerol (15-methyl-hexadecanoyl, iso-C17) + Glycerol 3-phosphate → CMP + H+ + Phosphatidylglycerophosphate (15-methyl-hexadecanoyl, iso-C17)  (cytosol)
   Genes: 411490.6.peg.1448 or 411490.6.peg.3359

43. isoheptadecanoyl-CDPdiacylglycerol-serine O-phosphatidyltransferase
   CDP-1,2-diisoheptadecanoylglycerol (15-methyl-hexadecanoyl, iso-C17) + L-serine → CMP + H+ + Phosphatidylserine (15-methyl-hexadecanoyl, iso-C17)  (cytosol)
   Genes: 411490.6.peg.2533

44. isoheptadecanoyl-phosphatidylserine decarboxylase
   H+ + Phosphatidylserine (15-methyl-hexadecanoyl, iso-C17) → CO2 + Phosphatidylethanolamine (15-methyl-hexadecanoyl, iso-C17)  (cytosol)
   Genes: 411490.6.peg.2532

45. isoheptadecanoyl-glycerol-3-phosphate O-acyltransferase
   Glycerol 3-phosphate + fa11coa, Iso-C17:0 CoA Isoheptadecanoyl-CoA → 1-isoheptadecanoyl-sn-glycerol 3-phosphate (15-methyl-hexadecanoyl, iso-C17) + CoA  (cytosol)
   Genes: 411490.6.peg.1886 and 411490.6.peg.424

46. isohexadecanoyl-1-acylglycerol-3-phosphate O-acyltransferase
   1-isohexadecanoyl-sn-glycerol 3-phosphate (14-methyl-pentadecanoyl, iso-C16) + fa6coa,Iso-C16:0 CoA Isohexadecanoyl-CoA → CoA + H+ + 1,2-diisohexadecanoyl-sn-glycerol 3-phosphate (14-methyl-pentadecanoyl, iso-C16)  (cytosol)
   Genes: 411490.6.peg.2896 or 411490.6.peg.3108

47. isohexadecanoyl-phosphatidate cytidylyltransferase
   CTP + H+ + 1,2-diisohexadecanoyl-sn-glycerol 3-phosphate (14-methyl-pentadecanoyl, iso-C16) → CDP-1,2-diisohexadecanoylglycerol (14-methyl-pentadecanoyl, iso-C16) + Diphosphate  (cytosol)
   Genes: 411490.6.peg.1494

48. isohexadecanoyl-CDPdiacylglycerolsn-glycerol-3-phosphate 3-phosphatidyltransferase
   CDP-1,2-diisohexadecanoylglycerol (14-methyl-pentadecanoyl, iso-C16) + Glycerol 3-phosphate → CMP + H+ + Phosphatidylglycerophosphate (14-methylpentadecanoyl, iso-C16)  (cytosol)
   Genes: 411490.6.peg.1448 or 411490.6.peg.3359

49. isohexadecanoyl-CDPdiacylglycerol-serine O-phosphatidyltransferase
   CDP-1,2-diisohexadecanoylglycerol (14-methyl-pentadecanoyl, iso-C16) + L-serine → CMP + H+ + Phosphatidylserine (14-methyl-pentadecanoyl, iso-C16)  (cytosol)
   Genes: 411490.6.peg.2533

50. isohexadecanoyl-phosphatidylserine decarboxylase
   H+ + Phosphatidylserine (14-methyl-pentadecanoyl, iso-C16) → CO2 + Phosphatidylethanolamine (14-methyl-pentadecanoyl, iso-C16)  (cytosol)
   Genes: 411490.6.peg.2532

51. isohexadecanoyl-glycerol-3-phosphate O-acyltransferase
   Glycerol 3-phosphate + H+ + fa6coa,Iso-C16:0 CoA Isohexadecanoyl-CoA → 1-isohexadecanoyl-sn-glycerol 3-phosphate (14-methyl-pentadecanoyl, iso-C16) + CoA  (cytosol)
   Genes: 411490.6.peg.1886 and 411490.6.peg.424

52. anteisopentadecanoyl-1-acylglycerol-3-phosphate O-acyltransferase
   1-anteisopentadecanoyl-sn-glycerol 3-phosphate (12-methyl-tetradecanoyl, anteiso-C15) + fa4coa,Anteiso-C15:0 CoA Anteisopentadecanoyl-CoA → CoA + H+ + 1,2-dianteisopentadecanoyl-sn-glycerol 3-phosphate (12-methyl-tetradecanoyl, anteiso-C15)  (cytosol)
   Genes: 411490.6.peg.2896 or 411490.6.peg.3108

53. anteisopentadecanoyl-phosphatidate cytidylyltransferase
   CTP + H+ + 1,2-dianteisopentadecanoyl-sn-glycerol 3-phosphate (12-methyl-tetradecanoyl, anteiso-C15) → CDP-1,2-dianteisopentadecanoylglycerol (12-methyl-tetradecanoyl, anteiso-C15) + Diphosphate  (cytosol)
   Genes: 411490.6.peg.1494

54. anteisopentadecanoyl-CDPdiacylglycerolsn-glycerol-3-phosphate 3-phosphatidyltransferase
   CDP-1,2-dianteisopentadecanoylglycerol (12-methyl-tetradecanoyl, anteiso-C15) + Glycerol 3-phosphate → CMP + H+ + Phosphatidylglycerophosphate (12-methyl-tetradecanoyl, anteiso-C15)  (cytosol)
   Genes: 411490.6.peg.1448 or 411490.6.peg.3359

55. anteisopentadecanoyl-CDPdiacylglycerol-serine O-phosphatidyltransferase
   CDP-1,2-dianteisopentadecanoylglycerol (12-methyl-tetradecanoyl, anteiso-C15) + L-serine → CMP + H+ + Phosphatidylserine (12-methyl-tetradecanoyl, anteiso-C15)  (cytosol)
   Genes: 411490.6.peg.2533

56. anteisopentadecanoyl-phosphatidylserine decarboxylase
   H+ + Phosphatidylserine (12-methyl-tetradecanoyl, anteiso-C15) → CO2 + Phosphatidylethanolamine (12-methyl-tetradecanoyl, anteiso-C15)  (cytosol)
   Genes: 411490.6.peg.2532

57. anteisopentadecanoyl-glycerol-3-phosphate O-acyltransferase
   fa4coa,Anteiso-C15:0 CoA Anteisopentadecanoyl-CoA + Glycerol 3-phosphate + H+ → 1-anteisopentadecanoyl-sn-glycerol 3-phosphate (12-methyl-tetradecanoyl, anteiso-C15) + CoA  (cytosol)
   Genes: 411490.6.peg.1886 and 411490.6.peg.424

58. anteisoheptadecanoyl-1-acylglycerol-3-phosphate O-acyltransferase
   1-anteisoheptadecanoyl-sn-glycerol 3-phosphate (14-methyl-hexadecanoyl, anteiso-C17) + fa12coa,Anteiso-C17:0 CoA Anteisoheptadecanoyl-CoA → CoA + 1,2-dianteisoheptadecanoyl-sn-glycerol 3-phosphate (14-methyl-hexadecanoyl, anteiso-C17)  (cytosol)
   Genes: 411490.6.peg.2896 or 411490.6.peg.3108

59. anteisoheptadecanoyl-phosphatidate cytidylyltransferase
   CTP + H+ + 1,2-dianteisoheptadecanoyl-sn-glycerol 3-phosphate (14-methyl-hexadecanoyl, anteiso-C17) → CDP-1,2-dianteisoheptadecanoylglycerol (14-methyl-hexadecanoyl, anteiso-C17) + Diphosphate  (cytosol)
   Genes: 411490.6.peg.1494

60. anteisoheptadecanoyl-CDPdiacylglycerolsn-glycerol-3-phosphate 3-phosphatidyltransferase
   CDP-1,2-dianteisoheptadecanoylglycerol (14-methyl-hexadecanoyl, anteiso-C17) + Glycerol 3-phosphate → CMP + H+ + Phosphatidylglycerophosphate (14-methyl-hexadecanoyl, anteiso-C17)  (cytosol)
   Genes: 411490.6.peg.1448 or 411490.6.peg.3359

61. anteisoheptadecanoyl-CDPdiacylglycerol-serine O-phosphatidyltransferase
   CDP-1,2-dianteisoheptadecanoylglycerol (14-methyl-hexadecanoyl, anteiso-C17) + L-serine → CMP + H+ + Phosphatidylserine (14-methyl-hexadecanoyl, anteiso-C17)  (cytosol)
   Genes: 411490.6.peg.2533

62. anteisoheptadecanoyl-phosphatidylserine decarboxylase
   H+ + Phosphatidylserine (14-methyl-hexadecanoyl, anteiso-C17) → CO2 + Phosphatidylethanolamine (14-methyl-hexadecanoyl, anteiso-C17)  (cytosol)
   Genes: 411490.6.peg.2532

63. anteisoheptadecanoyl-glycerol-3-phosphate O-acyltransferase
   fa12coa,Anteiso-C17:0 CoA Anteisoheptadecanoyl-CoA + Glycerol 3-phosphate → 1-anteisoheptadecanoyl-sn-glycerol 3-phosphate (14-methyl-hexadecanoyl, anteiso-C17) + CoA  (cytosol)
   Genes: 411490.6.peg.1886 and 411490.6.peg.424

64. myristoyl-cardiolipin synthase
   2 Phosphatidylglycerol (ditetradecanoyl, n-C14:0) ⇌ cardiolipin (tetratetradecanoyl, n-C14:0) + Glycerol  (cytosol)
   Genes: 411490.6.peg.3304

65. palmitoyl-cardiolipin synthase
   2 Phosphatidylglycerol (dihexadecanoyl, n-C16:0) ⇌ cardiolipin (tetrahexadecanoyl, n-C16:0) + Glycerol  (cytosol)
   Genes: 411490.6.peg.3304

66. stearoyl-cardiolipin synthase
   2 Phosphatidylglycerol (dioctadecanoyl, n-C18:0) ⇌ cardiolipin (tetraoctadecanoyl, n-C18:0) + Glycerol  (cytosol)
   Genes: 411490.6.peg.3304

67. anteisopentadecanoyl-cardiolipin synthase
   2 Phosphatidylglycerol (12-methyl-tetradecanoyl, anteiso-C15) ⇌ cardiolipin (12-methyl-tetradecanoyl, anteiso-C15) + Glycerol  (cytosol)
   Genes: 411490.6.peg.3304

68. anteisoheptadecanoyl-cardiolipin synthase
   2 Phosphatidylglycerol (14-methyl-hexadecanoyl, anteiso-C17) ⇌ cardiolipin (14-methyl-hexadecanoyl, anteiso-C17) + Glycerol  (cytosol)
   Genes: 411490.6.peg.3304

69. isotetradecanoyl-cardiolipin synthase
   2 Phosphatidylglycerol (12-methyltridecanoyl, iso-C14) ⇌ cardiolipin (12-methyl-tridecanoyl, iso-C14) + Glycerol  (cytosol)
   Genes: 411490.6.peg.3304

70. isopentadecanoyl-cardiolipin synthase
   2 Phosphatidylglycerol (13-methyltetradecanoyl, iso-C15) ⇌ cardiolipin (13-methyl-tetradecanoyl, iso-C15) + Glycerol  (cytosol)
   Genes: 411490.6.peg.3304

71. isohexadecanoyl-cardiolipin synthase
   2 Phosphatidylglycerol (14-methylpentadecanoyl, iso-C16) ⇌ cardiolipin (14-methyl-pentadecanoyl, iso-C16) + Glycerol  (cytosol)
   Genes: 411490.6.peg.3304

72. isoheptadecanoyl-cardiolipin synthase
   2 Phosphatidylglycerol (15-methyl-hexadecanoyl, iso-C17) ⇌ cardiolipin (15-methyl-hexadecanoyl, iso-C17) + Glycerol  (cytosol)
   Genes: 411490.6.peg.3304

73. Glycerol dehydrogenase, EC 1.1.1.6
   Glycerol + NAD+ → glycerone + H+ + NADH  (cytosol)
   Genes: 411490.6.peg.2163 or 411490.6.peg.2386 or 411490.6.peg.3067

74. dihydroxyacetone kinase, EC 2.7.1.29
   ATP + glycerone → ADP + Dihydroxyacetone phosphate + H+  (cytosol)
   Genes: 411490.6.peg.2111 or (411490.6.peg.2939 and 411490.6.peg.2941) or (411490.6.peg.875 and 411490.6.peg.876) or 411490.6.peg.918

75. Glycerol-3-Phosphate Dehydrogenase (NAD), EC 1.1.1.8, 1.1.1.94
   Glycerol 3-phosphate + NAD+ ⇌ Dihydroxyacetone phosphate + H+ + NADH  (cytosol)
   Genes: 411490.6.peg.1885 or 411490.6.peg.79

76. glycerol-3-phosphate dehydrogenase (NADP), EC 1.1.1.94
   Glycerol 3-phosphate + NADP+ ⇌ Dihydroxyacetone phosphate + H+ + NADPH  (cytosol)
   Genes: 411490.6.peg.1885 or 411490.6.peg.79

77. Glycerol Kinase, EC 2.7.1.30
   ATP + Glycerol → ADP + Glycerol 3-phosphate + H+  (cytosol)
   Genes: 411490.6.peg.1925

78. glycerol-3-phosphate acyltransferase (C12:0), EC 2.3.1.15
   Dodecanoyl-ACP (n-C12:0ACP) + Glycerol 3-phosphate → 1-acyl-sn-glycerol 3-phosphate(2-) + acyl carrier protein  (cytosol)
   Genes: 411490.6.peg.1886 and 411490.6.peg.424

79. 1-tetradecanoyl-sn-glycerol 3-phosphate O-acyltransferase (n-C12:0), EC 2.3.1.51
   1-acyl-sn-glycerol 3-phosphate(2-) + Dodecanoyl-ACP (n-C12:0ACP) → acyl carrier protein + 1,2-didodecanoyl-sn-glycerol 3-phosphate  (cytosol)
   Genes: 411490.6.peg.2896 or 411490.6.peg.3108

80. CDP-diacylglycerol synthetase (n-C12:0), EC 2.7.7.41
   CTP + H+ + 1,2-didodecanoyl-sn-glycerol 3-phosphate → CDP-1,2-didodecanoylglycerol + Diphosphate  (cytosol)
   Genes: 411490.6.peg.1494

81. Phosphatidylglycerol synthase (n-C12:0), EC 2.7.8.5
   CDP-1,2-didodecanoylglycerol + Glycerol 3-phosphate → CMP + H+ + Phosphatidylglycerophosphate (didodecanoyl, n-C12:0)  (cytosol)
   Genes: 411490.6.peg.1448 or 411490.6.peg.3359

82. Phosphatidylserine syntase (n-C12:0), EC 2.7.8.8
   CDP-1,2-didodecanoylglycerol + L-serine → CMP + H+ + phosphatidylserine (didodecanoyl, n-C12:0)  (cytosol)
   Genes: 411490.6.peg.2533

83. Phosphatidylserine decarboxylase (n-C12:0), EC 4.1.1.65
   H+ + phosphatidylserine (didodecanoyl, n-C12:0) → CO2 + phosphatidylethanolamine (didodecanoyl, n-C12:0)  (cytosol)
   Genes: 411490.6.peg.2532

84. Lysophospholipase L1 (2-acylglycerophosphotidate, n-C12:0)
   1-acyl-sn-glycerol 3-phosphate(2-) + H2O → laurate + Glycerol 3-phosphate + H+  (cytosol)
   Genes: 411490.6.peg.226 or 411490.6.peg.621

85. glycerol-3-phosphate acyltransferase (C14:0), EC 2.3.1.15
   Glycerol 3-phosphate + Myristoyl-ACP (n-C14:0ACP) → 1-tetradecanoyl-sn-glycerol 3-phosphate + acyl carrier protein  (cytosol)
   Genes: 411490.6.peg.1886 and 411490.6.peg.424

86. 1-tetradecanoyl-sn-glycerol 3-phosphate O-acyltransferase (n-C14:0), EC 2.3.1.51
   1-tetradecanoyl-sn-glycerol 3-phosphate + Myristoyl-ACP (n-C14:0ACP) → acyl carrier protein + 1,2-ditetradecanoyl-sn-glycerol 3-phosphate  (cytosol)
   Genes: 411490.6.peg.2896 or 411490.6.peg.3108

87. Lysophospholipase L1 (2-acylglycerophosphotidate, n-C14:0)
   1-tetradecanoyl-sn-glycerol 3-phosphate + H2O → Glycerol 3-phosphate + H+ + tetradecanoate (n-C14:0)  (cytosol)
   Genes: 411490.6.peg.226 or 411490.6.peg.621

88. glycerol-3-phosphate acyltransferase (C14:1), EC 2.3.1.15
   Glycerol 3-phosphate + cis-tetradec-7-enoyl-[acyl-carrier protein] (n-C14:1) → 1-tetradec-7-enoyl-sn-glycerol 3-phosphate + acyl carrier protein  (cytosol)
   Genes: 411490.6.peg.1886 and 411490.6.peg.424

89. 1-tetradec-7-enoyl-sn-glycerol 3-phosphate O-acyltransferase (n-C14:1), EC 2.3.1.51
   1-tetradec-7-enoyl-sn-glycerol 3-phosphate + cis-tetradec-7-enoyl-[acyl-carrier protein] (n-C14:1) → acyl carrier protein + 1,2-ditetradec-7-enoyl-sn-glycerol 3-phosphate  (cytosol)
   Genes: 411490.6.peg.2896 or 411490.6.peg.3108

90. CDP-diacylglycerol synthetase (n-C14:1), EC 2.7.7.41
   CTP + H+ + 1,2-ditetradec-7-enoyl-sn-glycerol 3-phosphate → CDP-1,2-ditetradec-7-enoylglycerol + Diphosphate  (cytosol)
   Genes: 411490.6.peg.1494

91. Phosphatidylglycerol synthase (n-C14:1)
   CDP-1,2-ditetradec-7-enoylglycerol + Glycerol 3-phosphate → CMP + H+ + Phosphatidylglycerophosphate (ditetradec-7-enoyl, n-C14:1)  (cytosol)
   Genes: 411490.6.peg.1448 or 411490.6.peg.3359

92. Phosphatidylserine syntase (n-C14:1)
   CDP-1,2-ditetradec-7-enoylglycerol + L-serine → CMP + H+ + phosphatidylserine (ditetradec-7-enoyl, n-C14:1)  (cytosol)
   Genes: 411490.6.peg.2533

93. Phosphatidylserine decarboxylase (n-C14:1)
   H+ + phosphatidylserine (ditetradec-7-enoyl, n-C14:1) → CO2 + phosphatidylethanolamine (ditetradec-7-enoyl, n-C14:1)  (cytosol)
   Genes: 411490.6.peg.2532

94. Lysophospholipase L1 (2-acylglycerophosphotidate, n-C14:1)
   1-tetradec-7-enoyl-sn-glycerol 3-phosphate + H2O → Glycerol 3-phosphate + H+ + tetradecenoate (n-C14:1)  (cytosol)
   Genes: 411490.6.peg.226 or 411490.6.peg.621

95. glycerol-3-phosphate acyltransferase (C16:0), EC 2.3.1.15
   Glycerol 3-phosphate + Palmitoyl-ACP (n-C16:0ACP) → 1-hexadecanoyl-sn-glycerol 3-phosphate + acyl carrier protein  (cytosol)
   Genes: 411490.6.peg.1886 and 411490.6.peg.424

96. 1-hexadecanoyl-sn-glycerol 3-phosphate O-acyltransferase (n-C16:0), EC 2.3.1.51
   1-hexadecanoyl-sn-glycerol 3-phosphate + Palmitoyl-ACP (n-C16:0ACP) → acyl carrier protein + 1,2-dihexadecanoyl-sn-glycerol 3-phosphate  (cytosol)
   Genes: 411490.6.peg.2896 or 411490.6.peg.3108

97. Lysophospholipase L1 (2-acylglycerophosphotidate, n-C16:0)
   1-hexadecanoyl-sn-glycerol 3-phosphate + H2O → Glycerol 3-phosphate + H+ + Hexadecanoate (n-C16:0)  (cytosol)
   Genes: 411490.6.peg.226 or 411490.6.peg.621

98. glycerol-3-phosphate acyltransferase (C16:1), EC 2.3.1.15
   Glycerol 3-phosphate + cis-hexadec-9-enoyl-[acyl-carrier protein] (n-C16:1) → 1-hexadec-9-enoyl-sn-glycerol 3-phosphate + acyl carrier protein  (cytosol)
   Genes: 411490.6.peg.1886 and 411490.6.peg.424

99. 1-hexadec-7-enoyl-sn-glycerol 3-phosphate O-acyltransferase (n-C16:1), EC 2.3.1.51
   1-hexadec-9-enoyl-sn-glycerol 3-phosphate + cis-hexadec-9-enoyl-[acyl-carrier protein] (n-C16:1) → acyl carrier protein + 1,2-dihexadec-9-enoyl-sn-glycerol 3-phosphate  (cytosol)
   Genes: 411490.6.peg.2896 or 411490.6.peg.3108

100. CDP-diacylglycerol synthetase (n-C16:1), EC 2.7.7.41
   CTP + H+ + 1,2-dihexadec-9-enoyl-sn-glycerol 3-phosphate → CDP-1,2-dihexadec-9-enoylglycerol + Diphosphate  (cytosol)
   Genes: 411490.6.peg.1494

101. Phosphatidylglycerol synthase (n-C16:1), EC 2.7.8.5
   CDP-1,2-dihexadec-9-enoylglycerol + Glycerol 3-phosphate → CMP + H+ + Phosphatidylglycerophosphate (dihexadec-9-enoyl, n-C16:1)  (cytosol)
   Genes: 411490.6.peg.1448 or 411490.6.peg.3359

102. Phosphatidylserine syntase (n-C16:1), EC 2.7.8.8
   CDP-1,2-dihexadec-9-enoylglycerol + L-serine → CMP + H+ + phosphatidylserine (dihexadec-9-enoyl, n-C16:1)  (cytosol)
   Genes: 411490.6.peg.2533

103. Phosphatidylserine decarboxylase (n-C16:1), EC 4.1.1.65
   H+ + phosphatidylserine (dihexadec-9-enoyl, n-C16:1) → CO2 + phosphatidylethanolamine (dihexadec-9enoyl, n-C16:1)  (cytosol)
   Genes: 411490.6.peg.2532

104. Lysophospholipase L1 (2-acylglycerophosphotidate, n-C16:1)
   1-hexadec-9-enoyl-sn-glycerol 3-phosphate + H2O → Glycerol 3-phosphate + H+ + Hexadecenoate (n-C16:1)  (cytosol)
   Genes: 411490.6.peg.226 or 411490.6.peg.621

105. glycerol-3-phosphate acyltransferase (C18:0), EC 2.3.1.15
   Glycerol 3-phosphate + Octadecanoyl-ACP (n-C18:0ACP) → 1-octadecanoyl-sn-glycerol 3-phosphate + acyl carrier protein  (cytosol)
   Genes: 411490.6.peg.1886 and 411490.6.peg.424

106. 1-octadecanoyl-sn-glycerol 3-phosphate O-acyltransferase (n-C18:0), EC 2.3.1.51
   1-octadecanoyl-sn-glycerol 3-phosphate + Octadecanoyl-ACP (n-C18:0ACP) → acyl carrier protein + 1,2-dioctadecanoyl-sn-glycerol 3-phosphate  (cytosol)
   Genes: 411490.6.peg.2896 or 411490.6.peg.3108

107. Lysophospholipase L1 (2-acylglycerophosphotidate, n-C18:0)
   1-octadecanoyl-sn-glycerol 3-phosphate + H2O → Glycerol 3-phosphate + H+ + octadecanoate (n-C18:0)  (cytosol)
   Genes: 411490.6.peg.226 or 411490.6.peg.621

108. glycerol-3-phosphate acyltransferase (C18:1), EC 2.3.1.15
   Glycerol 3-phosphate + cis-octadec-11-enoyl-[acyl-carrier protein] (n-C18:1) → 1-octadec-11-enoyl-sn-glycerol 3-phosphate + acyl carrier protein  (cytosol)
   Genes: 411490.6.peg.1886 and 411490.6.peg.424

109. 1-octadec-7-enoyl-sn-glycerol 3-phosphate O-acyltransferase (n-C18:1), EC 2.3.1.51
   1-octadec-11-enoyl-sn-glycerol 3-phosphate + cis-octadec-11-enoyl-[acyl-carrier protein] (n-C18:1) → acyl carrier protein + 1,2-dioctadec-11-enoyl-sn-glycerol 3-phosphate  (cytosol)
   Genes: 411490.6.peg.2896 or 411490.6.peg.3108

110. CDP-diacylglycerol synthetase (n-C18:1), EC 2.7.7.41
   CTP + H+ + 1,2-dioctadec-11-enoyl-sn-glycerol 3-phosphate → CDP-1,2-dioctadec-11-enoylglycerol + Diphosphate  (cytosol)
   Genes: 411490.6.peg.1494

111. Phosphatidylglycerol synthase (n-C18:1), EC 2.7.8.5
   CDP-1,2-dioctadec-11-enoylglycerol + Glycerol 3-phosphate → CMP + H+ + Phosphatidylglycerophosphate (dioctadec-11-enoyl, n-C18:1)  (cytosol)
   Genes: 411490.6.peg.1448 or 411490.6.peg.3359

112. Phosphatidylserine syntase (n-C18:1), EC 2.7.8.8
   CDP-1,2-dioctadec-11-enoylglycerol + L-serine → CMP + H+ + phosphatidylserine (dioctadec-11-enoyl, n-C18:1)  (cytosol)
   Genes: 411490.6.peg.2533

113. Phosphatidylserine decarboxylase (n-C18:1), EC 4.1.1.65
   H+ + phosphatidylserine (dioctadec-11-enoyl, n-C18:1) → CO2 + phosphatidylethanolamine (dioctadec-11-enoyl, n-C18:1)  (cytosol)
   Genes: 411490.6.peg.2532

114. Lysophospholipase L1 (2-acylglycerophosphotidate, n-C18:1)
   1-octadec-11-enoyl-sn-glycerol 3-phosphate + H2O → Glycerol 3-phosphate + H+ + octadecenoate (n-C18:1)  (cytosol)
   Genes: 411490.6.peg.226 or 411490.6.peg.621

115. glycerol-3-phosphate cytidylyltransferase, EC 2.7.7.39
   CTP + Glycerol 3-phosphate + H+ → CDPglycerol + Diphosphate  (cytosol)
   Genes: 411490.6.peg.280 or 411490.6.peg.290

116. Glycerophosphodiester Phosphodiesterase (Glycerophosphocholine), EC 3.1.4.2, 3.1.4.46
   sn-Glycero-3-phosphocholine + H2O → Choline + Glycerol 3-phosphate + H+  (cytosol)
   Genes: 411490.6.peg.1980 or 411490.6.peg.304

117. Lysophospholipase L1 (2-acylglycerophosphoethanolamine, n-C12:0)
   1-Acyl-sn-glycero-3-phosphoethanolamine (n-C12:0) + H2O → laurate + sn-Glycero-3-phosphoethanolamine + H+  (cytosol)
   Genes: 411490.6.peg.226 or 411490.6.peg.621

118. Glycerophosphodiester phosphodiesterase (Glycerophosphoethanolamine), EC 3.1.4.2, 3.1.4.46
   sn-Glycero-3-phosphoethanolamine + H2O → Ethanolamine + Glycerol 3-phosphate + H+  (cytosol)
   Genes: 411490.6.peg.1980 or 411490.6.peg.304

119. Lysophospholipase L1 (2-acylglycerophosphoethanolamine, n-C14:0)
   1-Acyl-sn-glycero-3-phosphoethanolamine (n-C14:0) + H2O → sn-Glycero-3-phosphoethanolamine + H+ + tetradecanoate (n-C14:0)  (cytosol)
   Genes: 411490.6.peg.226 or 411490.6.peg.621

120. Lysophospholipase L1 (2-acylglycerophosphoethanolamine, n-C14:1)
   1-Acyl-sn-glycero-3-phosphoethanolamine (n-C14:1) + H2O → sn-Glycero-3-phosphoethanolamine + H+ + tetradecenoate (n-C14:1)  (cytosol)
   Genes: 411490.6.peg.226 or 411490.6.peg.621

121. Lysophospholipase L1 (2-acylglycerophosphoethanolamine, n-C16:0)
   1-Acyl-sn-glycero-3-phosphoethanolamine (n-C16:0) + H2O → sn-Glycero-3-phosphoethanolamine + H+ + Hexadecanoate (n-C16:0)  (cytosol)
   Genes: 411490.6.peg.226 or 411490.6.peg.621

122. Lysophospholipase L1 (2-acylglycerophosphoethanolamine, n-C16:1)
   1-Acyl-sn-glycero-3-phosphoethanolamine (n-C16:1) + H2O → sn-Glycero-3-phosphoethanolamine + H+ + Hexadecenoate (n-C16:1)  (cytosol)
   Genes: 411490.6.peg.226 or 411490.6.peg.621

123. Lysophospholipase L1 (2-acylglycerophosphoethanolamine, n-C18:0)
   1-Acyl-sn-glycero-3-phosphoethanolamine (n-C18:0) + H2O → sn-Glycero-3-phosphoethanolamine + H+ + octadecanoate (n-C18:0)  (cytosol)
   Genes: 411490.6.peg.226 or 411490.6.peg.621

124. Lysophospholipase L1 (2-acylglycerophosphoethanolamine, n-C18:1)
   1-Acyl-sn-glycero-3-phosphoethanolamine (n-C18:1) + H2O → sn-Glycero-3-phosphoethanolamine + H+ + octadecenoate (n-C18:1)  (cytosol)
   Genes: 411490.6.peg.226 or 411490.6.peg.621

125. Lysophospholipase L1 (2-acylglycerophosphoglycerol, n-C12:0)
   1-Acyl-sn-glycero-3-phosphoglycerol (n-C12:0) + H2O → laurate + Glycerophosphoglycerol + H+  (cytosol)
   Genes: 411490.6.peg.226 or 411490.6.peg.621

126. Glycerophosphodiester phosphodiesterase (Glycerophosphoglycerol), EC 3.1.4.46
   Glycerophosphoglycerol + H2O → Glycerol 3-phosphate + Glycerol + H+  (cytosol)
   Genes: 411490.6.peg.1980 or 411490.6.peg.304

127. Lysophospholipase L1 (2-acylglycerophosphoglycerol, n-C14:0)
   1-Acyl-sn-glycero-3-phosphoglycerol (n-C14:0) + H2O → Glycerophosphoglycerol + H+ + tetradecanoate (n-C14:0)  (cytosol)
   Genes: 411490.6.peg.226 or 411490.6.peg.621

128. Lysophospholipase L1 (2-acylglycerophosphoglycerol, n-C14:1)
   1-Acyl-sn-glycero-3-phosphoglycerol (n-C14:1) + H2O → Glycerophosphoglycerol + H+ + tetradecenoate (n-C14:1)  (cytosol)
   Genes: 411490.6.peg.226 or 411490.6.peg.621

129. Lysophospholipase L1 (2-acylglycerophosphoglycerol, n-C16:0)
   1-Acyl-sn-glycero-3-phosphoglycerol (n-C16:0) + H2O → Glycerophosphoglycerol + H+ + Hexadecanoate (n-C16:0)  (cytosol)
   Genes: 411490.6.peg.226 or 411490.6.peg.621

130. Lysophospholipase L1 (2-acylglycerophosphoglycerol, n-C16:1)
   1-Acyl-sn-glycero-3-phosphoglycerol (n-C16:1) + H2O → Glycerophosphoglycerol + H+ + Hexadecenoate (n-C16:1)  (cytosol)
   Genes: 411490.6.peg.226 or 411490.6.peg.621

131. Lysophospholipase L1 (2-acylglycerophosphoglycerol, n-C18:0)
   1-Acyl-sn-glycero-3-phosphoglycerol (n-C18:0) + H2O → Glycerophosphoglycerol + H+ + octadecanoate (n-C18:0)  (cytosol)
   Genes: 411490.6.peg.226 or 411490.6.peg.621

132. Lysophospholipase L1 (2-acylglycerophosphoglycerol, n-C18:1)
   1-Acyl-sn-glycero-3-phosphoglycerol (n-C18:1) + H2O → Glycerophosphoglycerol + H+ + octadecenoate (n-C18:1)  (cytosol)
   Genes: 411490.6.peg.226 or 411490.6.peg.621

133. Lysophospholipase L2 (2-acylglycerophosphotidate, n-C12:0), EC 3.1.1.5
   2-dodecanoyl-sn-glycerol 3-phosphate + H2O → laurate + Glycerol 3-phosphate + 2 H+  (cytosol)
   Genes: 411490.6.peg.226 or 411490.6.peg.621

134. Lysophospholipase L2 (2-acylglycerophosphotidate, n-C14:0), EC 3.1.1.5
   2-tetradecanoyl-sn-glycerol 3-phosphate + H2O → Glycerol 3-phosphate + 2 H+ + tetradecanoate (n-C14:0)  (cytosol)
   Genes: 411490.6.peg.226 or 411490.6.peg.621

135. Lysophospholipase L2 (2-acylglycerophosphotidate, n-C14:1), EC 3.1.1.5
   2-tetradec-7-enoyl-sn-glycerol 3-phosphate + H2O → Glycerol 3-phosphate + 2 H+ + tetradecenoate (n-C14:1)  (cytosol)
   Genes: 411490.6.peg.226 or 411490.6.peg.621

136. Lysophospholipase L2 (2-acylglycerophosphotidate, n-C16:0), EC 3.1.1.5
   2-hexadecanoyl-sn-glycerol 3-phosphate + H2O → Glycerol 3-phosphate + 2 H+ + Hexadecanoate (n-C16:0)  (cytosol)
   Genes: 411490.6.peg.226 or 411490.6.peg.621

137. Lysophospholipase L2 (2-acylglycerophosphotidate, n-C16:1)
   2-hexadec-9-enoyl-sn-glycerol 3-phosphate + H2O → Glycerol 3-phosphate + 2 H+ + Hexadecenoate (n-C16:1)  (cytosol)
   Genes: 411490.6.peg.226 or 411490.6.peg.621

138. Lysophospholipase L2 (2-acylglycerophosphotidate, n-C18:0), EC 3.1.1.5
   2-octadecanoyl-sn-glycerol 3-phosphate + H2O → Glycerol 3-phosphate + 2 H+ + octadecanoate (n-C18:0)  (cytosol)
   Genes: 411490.6.peg.226 or 411490.6.peg.621

139. Lysophospholipase L2 (2-acylglycerophosphotidate, n-C18:1)
   2-octadec-11-enoyl-sn-glycerol 3-phosphate + H2O → Glycerol 3-phosphate + 2 H+ + octadecenoate (n-C18:1)  (cytosol)
   Genes: 411490.6.peg.226 or 411490.6.peg.621

140. Lysophospholipase L2 (2-acylglycerophosphoethanolamine, n-C12:0)
   2-Acyl-sn-glycero-3-phosphoethanolamine (n-C12:0) + H2O → laurate + sn-Glycero-3-phosphoethanolamine + H+  (cytosol)
   Genes: 411490.6.peg.226 or 411490.6.peg.621

141. Lysophospholipase L2 (2-acylglycerophosphoethanolamine, n-C14:0)
   2-Acyl-sn-glycero-3-phosphoethanolamine (n-C14:0) + H2O → sn-Glycero-3-phosphoethanolamine + H+ + tetradecanoate (n-C14:0)  (cytosol)
   Genes: 411490.6.peg.226 or 411490.6.peg.621

142. Lysophospholipase L2 (2-acylglycerophosphoethanolamine, n-C14:1)
   2-Acyl-sn-glycero-3-phosphoethanolamine (n-C14:1) + H2O → sn-Glycero-3-phosphoethanolamine + H+ + tetradecenoate (n-C14:1)  (cytosol)
   Genes: 411490.6.peg.226 or 411490.6.peg.621

143. Lysophospholipase L2 (2-acylglycerophosphoethanolamine, n-C16:0), EC 3.1.1.5
   2-Acyl-sn-glycero-3-phosphoethanolamine (n-C16:0) + H2O → sn-Glycero-3-phosphoethanolamine + H+ + Hexadecanoate (n-C16:0)  (cytosol)
   Genes: 411490.6.peg.226 or 411490.6.peg.621

144. Lysophospholipase L2 (2-acylglycerophosphoethanolamine, n-C16:1)
   2-Acyl-sn-glycero-3-phosphoethanolamine (n-C16:1) + H2O → sn-Glycero-3-phosphoethanolamine + H+ + Hexadecenoate (n-C16:1)  (cytosol)
   Genes: 411490.6.peg.226 or 411490.6.peg.621

145. Lysophospholipase L2 (2-acylglycerophosphoethanolamine, n-C18:0), EC 3.1.1.5
   2-Acyl-sn-glycero-3-phosphoethanolamine (n-C18:0) + H2O → sn-Glycero-3-phosphoethanolamine + H+ + octadecanoate (n-C18:0)  (cytosol)
   Genes: 411490.6.peg.226 or 411490.6.peg.621

146. Lysophospholipase L2 (2-acylglycerophosphoethanolamine, n-C18:1)
   2-Acyl-sn-glycero-3-phosphoethanolamine (n-C18:1) + H2O → sn-Glycero-3-phosphoethanolamine + H+ + octadecenoate (n-C18:1)  (cytosol)
   Genes: 411490.6.peg.226 or 411490.6.peg.621

147. Lysophospholipase L2 (2-acylglycerophosphoglycerol, n-C12:0)
   2-Acyl-sn-glycero-3-phosphoglycerol (n-C12:0) + H2O → laurate + Glycerophosphoglycerol + H+  (cytosol)
   Genes: 411490.6.peg.226 or 411490.6.peg.621

148. Lysophospholipase L2 (2-acylglycerophosphoglycerol, n-C14:0)
   2-Acyl-sn-glycero-3-phosphoglycerol (n-C14:0) + H2O → Glycerophosphoglycerol + H+ + tetradecanoate (n-C14:0)  (cytosol)
   Genes: 411490.6.peg.226 or 411490.6.peg.621

149. Lysophospholipase L2 (2-acylglycerophosphoglycerol, n-C14:1)
   2-Acyl-sn-glycero-3-phosphoglycerol (n-C14:1) + H2O → Glycerophosphoglycerol + H+ + tetradecenoate (n-C14:1)  (cytosol)
   Genes: 411490.6.peg.226 or 411490.6.peg.621

150. Lysophospholipase L2 (2-acylglycerophosphoglycerol, n-C16:0)
   2-Acyl-sn-glycero-3-phosphoglycerol (n-C16:0) + H2O → Glycerophosphoglycerol + H+ + Hexadecanoate (n-C16:0)  (cytosol)
   Genes: 411490.6.peg.226 or 411490.6.peg.621

151. Lysophospholipase L2 (2-acylglycerophosphoglycerol, n-C16:1)
   2-Acyl-sn-glycero-3-phosphoglycerol (n-C16:1) + H2O → Glycerophosphoglycerol + H+ + Hexadecenoate (n-C16:1)  (cytosol)
   Genes: 411490.6.peg.226 or 411490.6.peg.621

152. Lysophospholipase L2 (2-acylglycerophosphoglycerol, n-C18:0)
   2-Acyl-sn-glycero-3-phosphoglycerol (n-C18:0) + H2O → Glycerophosphoglycerol + H+ + octadecanoate (n-C18:0)  (cytosol)
   Genes: 411490.6.peg.226 or 411490.6.peg.621

153. Lysophospholipase L2 (2-acylglycerophosphoglycerol, n-C18:1)
   2-Acyl-sn-glycero-3-phosphoglycerol (n-C18:1) + H2O → Glycerophosphoglycerol + H+ + octadecenoate (n-C18:1)  (cytosol)
   Genes: 411490.6.peg.226 or 411490.6.peg.621